Organism: Bos taurus
Category: Metabolite Pathway / Metabolic
Propagated by homology from SMP0018422

Description:
A triglyceride (TG, triacylglycerol, TAG, or triacylglyceride) is an ester derived from glycerol and three fatty acids. Triglycerides are the main constituents of body fat in humans and other animals, as well as vegetable fat. They are also present in the blood to enable the bidirectional transference of adipose fat and blood glucose from the liver, and are a major component of human skin oils. (Wikipedia) De novo biosynthesis of triglycerides is also known as the phosphatidic acid pathway, and it is mainly associated with the liver and adipose tissue. All membrane-localized enzymes are coloured dark green in the image. First, dihydroxyacetone phosphate (or glycerone phosphate) from glycolysis is used by the cytosolic enzyme glycerol-3-phosphate dehydrogenase [NAD(+)] to synthesize sn-glycerol 3-phosphate. Second, the mitochondrial outer membrane enzyme glycerol-3-phosphate acyltransferase esterifies an acyl-group to the sn-1 position of sn-glycerol 3-phosphate to form 1-acyl-sn-glycerol 3-phosphate (lysophosphatidic acid or LPA). The next three steps are localized to the endoplasmic reticulum membrane. The enzyme 1-acyl-sn-glycerol-3-phosphate acyltransferase converts LPA into phosphatidic acid (1,2-diacyl-sn-glycerol 3-phosphate) by esterifying an acyl-group to the sn-2 position of the glycerol backbone. Next, magnesium-dependent phosphatidate phosphatase catalyzes the conversion of phosphatidic acid into diacylglycerol. Last, the enzyme diacylglycerol O-acyltransferase synthesizes triacylglycerol from diacylglycerol and a fatty acyl-CoA.

Reactions among these elements:
1. Dihydroxyacetone phosphate + NADH => Glycerol 3-phosphate + NAD; catalyst: Glycerol-3-phosphate dehydrogenase [NAD(+)], cytoplasmic (GPD1)
2. Stearoyl-CoA + Glycerol 3-phosphate => Coenzyme A + LysoPA(18:0/0:0); catalyst: Glycerol-3-phosphate acyltransferase (GNPAT), glycerol-3-phosphate acyltransferase
3. LysoPA(18:0/0:0) + Palmitoleyl-CoA => Coenzyme A + PA(18:0/16:1(9Z)); catalyst: 1-Acyl-sn-glycerol-3-phosphate acyltransferase
4. PA(18:0/16:1(9Z)) + Water => DG(18:0/16:1(9Z)/0:0) + Phosphate; catalyst: Phosphatidate phosphatase
5. DG(18:0/16:1(9Z)/0:0) + Myristoleoyl-CoA => TG(18:0/16:1(9Z)/14:1(9Z)) + Coenzyme A; catalyst: Diacylglycerol O-acyltransferase

Proteins:
Glycerol-3-phosphate dehydrogenase [NAD(+)], cytoplasmic (GPD1, Q5EA88)

Metabolites:
Coenzyme A; DG(18:0/16:1(9Z)/0:0); Dihydroxyacetone phosphate; Glycerol 3-phosphate; Hydrogen Ion; LysoPA(18:0/0:0); Myristoleoyl-CoA; NAD; NADH; PA(18:0/16:1(9Z)); Palmitoleyl-CoA; Phosphate; Stearoyl-CoA; TG(18:0/16:1(9Z)/14:1(9Z)); Water

References:
PMID 16305752, PMID 16276094, PMID 11860120, PMID 19393038, PMID 11827942, PMID 12077321

Pathway: De Novo Triacylglycerol Biosynthesis TG(18:0/16:1(9Z)/14:1(9Z)) (SMP0152300)